Path2Models BMID000000142365: Retinol metabolism
Organism: Escherichia coli LF82
3 reactions and 3 genes.
The model assigns no subsystems; reactions are grouped by the KEGG pathway of their KEGG reaction, so a group may be only a fragment of its pathway. Arrows are two-way because the pipeline did not curate directions.

1. retinol:NAD+ oxidoreductase, EC 1.1.1.1, 1.1.1.105
   H(+) + NADH(2-) + retinal <=> all-trans-retinol + NAD(+)  (intracellular)
   Genes: LF82_0036 or LF82_0737
   KEGG R02124

2. retinol: NADP+ oxidoreductase, EC 1.1.1.-, 1.1.1.105, 1.1.1.300
   H(+) + retinal + NADPH <=> all-trans-retinol + NADP(+)  (intracellular)
   Genes: LF82_0036 or LF82_0737
   KEGG R08379

3. retinyl-palmitate palmitohydrolase, EC 3.1.1.-, 3.1.1.1, 3.1.1.13, 3.1.1.21, 3.1.1.3, 3.1.1.64
   H2O + all-trans-retinyl palmitate <=> H(+) + palmitate + all-trans-retinol  (intracellular)
   Genes: MetaCyc_GJE3_3450_MONOMER
   KEGG R02368